L-rhamnose degradation II in Serinicoccus marinus
Subsystem of Serinicoccus-marinus (paromita98/RECONSTRUCTION-OF-GENOME-SCALE-METABOLIC-MODEL), a genome-scale metabolic model of Serinicoccus marinus. It holds 7 reactions and 4 genes.

reaction | equation | compartment | EC | gene rule | PMID
rxn00149_c0: Pyruvaldehyde:NAD+ oxidoreductase | H2O + NAD + 2-Oxopropanal → 2 H+ + Pyruvate + NADH | cytosol | 1.2.1.22 | NZ_CP043808_1_1169361_1170830 or NZ_CP043808_1_118565_117186 or NZ_CP043808_1_1243230_1244666 | -
rxn01053_c0: (S)-lactaldehyde:NAD+ oxidoreductase | H2O + NAD + L-Lactaldehyde → 2 H+ + NADH + L-Lactate | cytosol | 1.2.1.21 | NZ_CP043808_1_1169361_1170830 or NZ_CP043808_1_118565_117186 or NZ_CP043808_1_1243230_1244666 | -
rxn02770_c0: L-Rhamnofuranose:NAD+ 1-oxidoreductase | NAD + L-Rhamnofuranose ⇌ H+ + NADH + L-Rhamno-1,4-lactone | cytosol | 1.1.1.173 | NZ_CP043808_1_2680485_2681270 | -
rxn02675_c0: L-rhamno-1,4-lactone lactonohydrolase | H2O + L-Rhamno-1,4-lactone ⇌ H+ + L-Rhamnonate | cytosol | 3.1.1.65 | - | -
rxn02676_c0: L-Rhamnonate hydro-lyase | L-Rhamnonate → H2O + 2-Dehydro-3-deoxy-L-rhamnonate | cytosol | 4.2.1.90 | - | -
rxn14044_c0: L-fucose:NAD+ 1-oxidoreductase | NAD + L-Fucose ⇌ H+ + NADH + L-Fucono-1,5-lactone | cytosol | 1.1.1.173 | NZ_CP043808_1_2680485_2681270 | -
rxn90010_c0: L-fuconolactone hydrolase | H2O + L-Fucono-1,5-lactone → H+ + L-Fuconate | cytosol | 3.1.1.65 | - | -